One subsystem of AGORA2 Lactobacillus reuteri 100 23, a genome-scale metabolic model of Lactobacillus reuteri 100 23, version 2.01: 23 reactions and 45 genes.
Reactions are grouped by the subsystem they have in other AGORA2 strains.

- ATP + 2-deoxy-D-ribose -> 2-deoxy-D-ribose 5-phosphate(2-) + ADP + H+ in the cytoplasm. Deoxyribokinase (EC 2.7.1.15), encoded by LREU23DRAFT_RS09675 or LREU23DRAFT_RS02035 or WP_003664199.1 or WP_003666459.1.
- 2-deoxy-D-ribose 5-phosphate(2-) <-> Acetaldehyde + Glyceraldehyde 3-phosphate in the cytoplasm. 2-Deoxy-D-ribose-5-phosphate acetaldehyde-lyase (EC 4.1.2.4), encoded by LREU23DRAFT_RS06105.
- H+ + Thiamine diphosphate + D-xylulose 5-phosphate(2-) <-> alpha,beta-Dihydroxyethyl-ThDP + Glyceraldehyde 3-phosphate in the cytoplasm. D-xylulose-5-phosphate:thiamin diphosphate glycolaldehydetransferase, encoded by WP_003663791.1.
- 2-Deoxy-D-ribose 1-phosphate <-> 2-deoxy-D-ribose 5-phosphate(2-) in the cytoplasm. 2-Deoxy-D-Ribose 1-Phosphate 1, 5-Phosphomutase Ec:5.4.2.7, encoded by LREU23DRAFT_RS06110 or LREU23DRAFT_RS04095 or WP_003665482.1 or WP_003665388.1 or WP_003664796.1 or LREU23DRAFT_RS06430.
- beta-D-glucose 6-phosphate + NADP+ <-> 6-phospho-D-glucono-1,5-lactone + H+ + NADPH in the cytoplasm. beta-D-Glucose-6-phosphateNADP+ 1-oxoreductase (EC 1.1.1.49), encoded by 349123.6.925_46.peg.
- 6-phospho-D-glucono-1,5-lactone + H2O -> 6-Phospho-D-gluconate + H+ in the cytoplasm. 6-Phosphogluconolactonase (EC 3.1.1.31), encoded by 349123.6.2065_32.peg.
- 6-Phospho-D-gluconate + NADP+ -> CO2 + NADPH + D-ribulose 5-phosphate(2-) in the cytoplasm. Phosphogluconate Dehydrogenase (EC 1.1.1.351, 1.1.1.44), encoded by 349123.6.926_18.peg.
- D-ribulose 5-phosphate(2-) <-> D-xylulose 5-phosphate(2-) in the cytoplasm. Ribulose 5-Phosphate 3-Epimerase (EC 5.1.3.1), encoded by LREU23DRAFT_RS01100 or WP_003663836.1 or LREU23DRAFT_RS02670 or LREU23DRAFT_RS00080 or WP_003664372.1 or WP_003663529.1.
- phosphate + D-xylulose 5-phosphate(2-) -> Acetyl phosphate + Glyceraldehyde 3-phosphate + H2O in the cytoplasm. D-Xylulose 5-phosphate D-glyceraldehyde-3-phosphate-lyase (EC 4.1.2.22), encoded by LREU23DRAFT_RS04515 or WP_003664913.1.
- alpha-D-Ribose 5-phosphate <-> D-ribulose 5-phosphate(2-) in the cytoplasm. Ribose-5-Phosphate Isomerase (EC 5.3.1.6), encoded by 349123.6.1778_39.peg.
- D-Glucose 6-phosphate + NADP+ -> 6-phospho-D-glucono-1,5-lactone + H+ + NADPH in the cytoplasm. glucose 6-phosphate dehydrogenase, encoded by 349123.6.925_46.peg.
- ATP + D-gluconate -> 6-Phospho-D-gluconate + ADP + H+ in the cytoplasm. gluconokinase (EC 2.7.1.12), encoded by WP_003666096.1 or WP_003666100.1 or LREU23DRAFT_RS08460 or LREU23DRAFT_RS08445 or LREU23DRAFT_RS08460 or LREU23DRAFT_RS08445 or WP_003666100.1 or WP_003666096.1.
- beta D-glucose + NAD+ <-> Gluconolactone + H+ + NADH in the cytoplasm. beta-D-Glucose:NAD+ 1-oxoreductase (EC 1.1.1.47), encoded by 349123.6.877_16.peg.
- beta D-glucose + NADP+ <-> Gluconolactone + H+ + NADPH in the cytoplasm. beta-D-Glucose:NADP+ 1-oxoreductase (EC 1.1.1.47), encoded by 349123.6.877_16.peg.
- Sedoheptulose + ATP <-> Sedoheptulose 1-phosphate + ADP + H+ in the cytoplasm. ATP:Sedoheptulose 1-Phosphotransferase (EC 2.7.1.3), encoded by LREU23DRAFT_RS04140.
- ATP + Sedoheptulose 7-phosphate -> ADP + H+ + Sedoheptulose 1,7-bisphosphate in the cytoplasm. ATPSedoheptulose 7-phosphate 1-phosphotransferase (EC 2.7.1.11), encoded by LREU23DRAFT_RS03455 or LREU23DRAFT_RS07975 or LREU23DRAFT_RS02050.
- Sedoheptulose 1,7-bisphosphate <-> Dihydroxyacetone phosphate + D-Erythrose 4-phosphate in the cytoplasm. Sedoheptulose 1,7-bisphosphate D-glyceraldehyde-3-phosphate-lyase (EC 4.1.2.13), encoded by LREU23DRAFT_RS06845.
- alpha-D-Ribose 1-phosphate <-> alpha-D-Ribose 5-phosphate in the cytoplasm. Phosphopentomutase (EC 5.4.2.-, 5.4.2.2, 5.4.2.7), encoded by LREU23DRAFT_RS04095 or LREU23DRAFT_RS06110 or LREU23DRAFT_RS06430 or WP_003665388.1 or WP_003665482.1 or WP_003664796.1 or LREU23DRAFT_RS05890 or WP_003665334.1 or LREU23DRAFT_RS06185.
- ATP + alpha-D-Ribose 5-phosphate <-> AMP + H+ + 5-Phospho-alpha-D-ribose 1-diphosphate in the cytoplasm. Phosphoribosylpyrophosphate Synthetase (EC 2.7.6.1), encoded by LREU23DRAFT_RS10710 or WP_003665588.1 or WP_003666786.1 or LREU23DRAFT_RS06765.
- ATP + D-ribose -> ADP + H+ + alpha-D-Ribose 5-phosphate in the cytoplasm. Ribokinase (EC 2.7.1.15), encoded by WP_003666459.1 or WP_003664199.1 or LREU23DRAFT_RS02035 or LREU23DRAFT_RS09675.
- ATP + D-ribulose -> ADP + H+ + D-ribulose 5-phosphate(2-) in the cytoplasm. D-Ribulokinase (EC 2.7.1.47), encoded by LREU23DRAFT_RS10080 or WP_003663602.1 or LREU23DRAFT_RS00330.
- ATP + L-Ribulose -> ADP + H+ + L-Ribulose 5-phosphate in the cytoplasm. L-ribulokinase (L-ribulose) (EC 2.7.1.16), encoded by LREU23DRAFT_RS10080.
- ATP + D-xylulose -> ADP + H+ + D-xylulose 5-phosphate(2-) in the cytoplasm. Xylulokinase (EC 2.7.1.17), encoded by LREU23DRAFT_RS09810.

Genes: LREU23DRAFT_RS09675, LREU23DRAFT_RS02035, WP_003664199.1, WP_003666459.1, LREU23DRAFT_RS06105, LREU23DRAFT_RS06845, 349123.6.925_46.peg, 349123.6.926_18.peg, WP_003666096.1, WP_003666100.1, LREU23DRAFT_RS08460, LREU23DRAFT_RS08445, 349123.6.877_16.peg, LREU23DRAFT_RS04140, LREU23DRAFT_RS03455, LREU23DRAFT_RS07975, LREU23DRAFT_RS02050, 349123.6.2065_32.peg, LREU23DRAFT_RS04095, LREU23DRAFT_RS06110, LREU23DRAFT_RS06430, WP_003665388.1, WP_003665482.1, WP_003664796.1, LREU23DRAFT_RS05890, WP_003665334.1, LREU23DRAFT_RS06185, LREU23DRAFT_RS10710, WP_003665588.1, WP_003666786.1, LREU23DRAFT_RS06765, LREU23DRAFT_RS10080, WP_003663602.1, LREU23DRAFT_RS00330, LREU23DRAFT_RS01100, WP_003663836.1, LREU23DRAFT_RS02670, LREU23DRAFT_RS00080, WP_003664372.1, WP_003663529.1, 349123.6.1778_39.peg, WP_003663791.1, LREU23DRAFT_RS04515, WP_003664913.1, LREU23DRAFT_RS09810

Subsystem: Pentose phosphate pathway